Fructose and mannose metabolism in Escherichia coli MS 115 1
Subsystem of AGORA2 Escherichia coli MS 115 1, a genome-scale metabolic model of Escherichia coli MS 115 1, version 2.01. It holds 30 reactions and 51 genes.

1. ATP:D-allose 6-phosphotransferase (A6PT)
   D-Allose + ATP <-> ADP + D-Allose 6-phosphate + H+  (cytosol)
   Genes: WP_000291277.1

2. alpha-D-mannosyl-3-phosphoglycerate phosphohydrolase (AMPGPH)
   2-(alpha-D-Mannosyl)-3-phosphoglycerate + H2O <-> H+ + 2(alpha-D-Mannosyl)-D-glycerate + phosphate  (cytosol)
   Genes: WP_000213425.1

3. ATP:erythritol 4-phosphotransferase (ETLPT)
   ATP + Erythritol <-> ADP + D-Erythritol 4-phosphate  (cytosol)
   Genes: HMPREF9540_RS09915 or WP_000136788.1

4. Fructose-2, 6-Bisphosphate 2-Phosphatase (FBP26), EC 3.1.3.46
   beta-D-fructofuranose 2,6-bisphosphate(4-) + H2O -> D-Fructose 6-phosphate + phosphate  (cytosol)
   Genes: HMPREF9540_RS06835

5. ADP:D-fructose-6-phosphate 1-phosphotransferase (ADP1P)
   ADP + D-Fructose 6-phosphate <-> AMP + D-Fructose 1,6-bisphosphate + H+  (cytosol)
   Genes: WP_001300603.1 or HMPREF9540_RS21040 or WP_000621656.1

6. mannitol-1-phosphate 5-dehydrogenase (M1PD), EC 1.1.1.17
   D-Mannitol 1-phosphate + NAD+ <-> D-Fructose 6-phosphate + H+ + NADH  (cytosol)
   Genes: (WP_071528413.1 or WP_000645420.1 or HMPREF9540_RS05895 or WP_071525045.1) or (WP_071528413.1 or WP_071525045.1 or WP_000645420.1 or HMPREF9540_RS05895)

7. Mannose-6-Phosphate Isomerase (MAN6PI), EC 5.3.1.8
   D-Mannose 6-phosphate <-> D-Fructose 6-phosphate  (cytosol)
   Genes: HMPREF9540_RS18085 or WP_001170674.1 or HMPREF9540_RS11520

8. sorbitol-6-phosphate dehydrogenase (SBTPD), EC 1.1.1.140
   NAD+ + D-Sorbitol 6-phosphate <-> D-Fructose 6-phosphate + H+ + NADH  (cytosol)
   Genes: HMPREF9540_RS09325 or HMPREF9540_RS09325

9. L-fucose isomerase (FCI), EC 5.3.1.25
   L-fucose <-> L-fuculose  (cytosol)
   Genes: HMPREF9540_RS04860 or WP_000724176.1

10. L-fuculokinase (FCLK), EC 2.7.1.51
   ATP + L-fuculose -> ADP + L-Fuculose 1-phosphate + H+  (cytosol)
   Genes: WP_000808374.1 or HMPREF9540_RS04865

11. L-fuculose 1-phosphate aldolase (FCLPA), EC 4.1.2.17
   L-Fuculose 1-phosphate <-> Dihydroxyacetone phosphate + (S)-lactaldehyde  (cytosol)
   Genes: HMPREF9540_RS04850 or HMPREF9540_RS19905

12. D-Fructose 1-Phosphate D-Glyceraldehyde-3-Phosphate-Lyase (FBA2), EC 4.1.2.13
   D-Fructose 1-phosphate <-> Dihydroxyacetone phosphate + D-Glyceraldehyde  (cytosol)
   Genes: (HMPREF9540_RS25795 or HMPREF9540_RS01080) or WP_000440775.1

13. Rhamnulose-1-phosphate aldolase (RMPA), EC 4.1.2.19
   L-Rhamnulose 1-phosphate <-> Dihydroxyacetone phosphate + (S)-lactaldehyde  (cytosol)
   Genes: WP_001179746.1 or HMPREF9540_RS10030

14. Triokinase (TRIOK), EC 2.7.1.28
   ATP + D-Glyceraldehyde -> ADP + Glyceraldehyde 3-phosphate + H+  (cytosol)
   Genes: WP_000706355.1 or HMPREF9540_RS09760

15. Fucokinase (FK), EC 2.7.1.52
   ATP + L-fucose -> ADP + L-Fucose 1-phosphate + H+  (cytosol)
   Genes: WP_000091263.1 or HMPREF9540_RS11150

16. Hexokinase (D-Mannose:ATP) (HEX4), EC 2.7.1.1, 2.7.1.7
   ATP + D-Mannose -> ADP + H+ + D-Mannose 6-phosphate  (cytosol)

17. Phosphomannomutase (PMANM), EC 5.4.2.8
   D-Mannose 1-phosphate <-> D-Mannose 6-phosphate  (cytosol)
   Genes: HMPREF9540_RS18080

18. Mannose-1-Phosphate Guanylyltransferase (GDP) (MAN1PT2), EC 2.7.7.22
   GDP + H+ + D-Mannose 1-phosphate -> GDP-alpha-D-mannose(2-) + phosphate  (cytosol)
   Genes: HMPREF9540_RS18085 or HMPREF9540_RS18085

19. GDP-D-Mannose Dehydratase (GMAND), EC 4.2.1.47
   GDP-alpha-D-mannose(2-) -> GDP-4-dehydro-6-deoxy-alpha-D-mannose(2-) + H2O  (cytosol)
   Genes: WP_000048181.1 or HMPREF9540_RS18105

20. GDP-L-Fucose Synthase (GFUCS), EC 1.1.1.271
   GDP-4-dehydro-6-deoxy-alpha-D-mannose(2-) + H+ + NADPH -> GDP-L-fucose(2-) + NADP+  (cytosol)
   Genes: HMPREF9540_RS18100

21. Alpha-galactosidase (EC 3.2.1.22) (MANA4)
   H2O + mannotriose (beta-1,4) <-> D-Galactose + Melibiose  (cytosol)
   Genes: HMPREF9540_RS02635

22. mannitol 1 phosphatase (MNLP)
   H2O + D-Mannitol 1-phosphate -> D-Mannitol + phosphate  (cytosol)
   Genes: HMPREF9540_RS02265

23. L-rhamnose isomerase (RMI), EC 5.3.1.14
   L-Rhamnose <-> L-Rhamnulose  (cytosol)
   Genes: (WP_000211496.1 or HMPREF9540_RS10025) or (WP_000211496.1 or HMPREF9540_RS10025)

24. rhamnulokinase (RMK), EC 2.7.1.5
   ATP + L-Rhamnulose -> ADP + H+ + L-Rhamnulose 1-phosphate  (cytosol)
   Genes: WP_000144032.1 or HMPREF9540_RS10020

25. D-Sorbitol Dehydrogenase (D-Fructose Producing) (SBTD_D2), EC 1.1.1.14, 1.1.1.15
   NAD+ + D-glucitol -> D-Fructose + H+ + NADH  (cytosol)
   Genes: WP_016240193.1

26. Hexokinase (D-Fructose:ATP) (HEX7), EC 2.7.1.1, 2.7.1.4
   ATP + D-Fructose -> ADP + D-Fructose 6-phosphate + H+  (cytosol)

27. Ketohexokinase (KHK), EC 2.7.1.3
   ATP + D-Fructose -> ADP + D-Fructose 1-phosphate + H+  (cytosol)
   Genes: HMPREF9540_RS15195

28. xylose isomerase (XYLI2), EC 5.3.1.5
   D-glucose <-> D-Fructose  (cytosol)
   Genes: (WP_001149592.1 or HMPREF9540_RS04400) or (WP_000789986.1 or HMPREF9540_RS21875)

29. salicylaldehyde:NAD+ oxidoreductase (SCALDOR)
   H2O + NAD+ + Salicylaldehyde <-> 2 H+ + NADH + Salicylic acid, o-Hydroxybenzoic acid  (cytosol)
   Genes: WP_000799956.1 or WP_001289165.1 or HMPREF9540_RS17630

30. L-sorbose 1-phosphate reductase (SRBL1PR), EC 1.1.1.-
   NADPH + L-Sorbose 1-phosphate <-> NADP+ + D-Sorbitol 6-phosphate  (cytosol)
   Genes: WP_000853245.1

Genes: WP_000291277.1, WP_001300603.1, HMPREF9540_RS21040, WP_000621656.1, WP_000213425.1, HMPREF9540_RS09915, WP_000136788.1, HMPREF9540_RS25795, HMPREF9540_RS01080, WP_000440775.1, HMPREF9540_RS06835, HMPREF9540_RS04860, WP_000724176.1, WP_000808374.1, HMPREF9540_RS04865, HMPREF9540_RS04850, HMPREF9540_RS19905, WP_000091263.1, HMPREF9540_RS11150, HMPREF9540_RS18100, WP_000048181.1, HMPREF9540_RS18105, HMPREF9540_RS15195, WP_071528413.1, WP_000645420.1, HMPREF9540_RS05895, WP_071525045.1, HMPREF9540_RS18085, WP_001170674.1, HMPREF9540_RS11520, HMPREF9540_RS02635, HMPREF9540_RS02265, HMPREF9540_RS18080, WP_000211496.1, HMPREF9540_RS10025, WP_000144032.1, HMPREF9540_RS10020, WP_001179746.1, HMPREF9540_RS10030, WP_016240193.1, HMPREF9540_RS09325, WP_000799956.1, WP_001289165.1, HMPREF9540_RS17630, WP_000853245.1, WP_000706355.1, HMPREF9540_RS09760, WP_001149592.1, HMPREF9540_RS04400, WP_000789986.1, HMPREF9540_RS21875